AGORA2 Salmonella enterica subsp enterica serovar Enteritidis str 648905 5 18: genome-scale metabolic model of Salmonella enterica subsp enterica serovar Enteritidis str 648905 5 18 (version 2.01)
AGORA2 reconstructs the metabolism of human-associated microbes: drafts from KBase/ModelSEED refined with the DEMETER pipeline (Heinken et al. 2023, PMID 36658342).

The model has 2334 reactions, 2111 metabolites and 1458 genes. Metabolites by compartment: cytosol 1711, extracellular space 200, periplasm 200.

Subsystems (reactions, genes):
- Transport, periplasmatic: 419, 0
- Exchange/demand reaction: 218, 111
- Glycerophospholipid metabolism: 203, 68
- Fatty acid synthesis: 131, 11
- Nucleotide interconversion: 85, 71
- Arginine and proline metabolism: 46, 72
- Xenobiotics metabolism: 44, 40
- Glycolysis/gluconeogenesis: 38, 61
- Cell wall biosynthesis: 38, 40
- Vitamin B12 metabolism: 36, 30
- Valine, leucine, and isoleucine metabolism: 34, 40
- Pyruvate metabolism: 34, 65
- Reactions with no subsystem: 34, 23
- Pentose phosphate pathway: 32, 54
- Pentose and glucuronate interconversions: 31, 55
- Lipopolysaccharide biosynthesis: 30, 33
- Methionine and cysteine metabolism: 29, 39
- Folate metabolism: 28, 31
- Fructose and mannose metabolism: 28, 59
- Ubiquinone and other terpenoid-quinone biosynthesis: 24, 19
- Starch and sucrose metabolism: 24, 28
- Tyrosine metabolism: 23, 35
- Citric acid cycle: 23, 39
- Pyrimidine synthesis: 23, 22
- Lysine metabolism: 22, 24
- Flavonoid, isoflavonoid, and polyphenol metabolism: 22, 21
- Glycine, serine, alanine, and threonine metabolism: 21, 39
- Fatty acid oxidation: 21, 21
- Phenylalanine metabolism: 20, 33
- Biotin metabolism: 19, 13
- Aminosugar metabolism: 19, 32
- NAD metabolism: 19, 30
- Histidine metabolism: 19, 28
- Terpenoid backbone biosynthesis: 19, 18
- Peptide metabolism: 18, 9
- Purine catabolism: 17, 24
- Propanoate metabolism: 16, 37
- Pyrimidine catabolism: 16, 21
- Tryptophan metabolism: 16, 28
- Miscellaneous: 16, 31
- Vitamin B6 metabolism: 15, 21
- Vitamin B2 metabolism: 15, 18
- Glyoxylate and dicarboxylate metabolism: 14, 35
- Thiamine metabolism: 14, 21
- CoA synthesis: 13, 12
- Glutathione metabolism: 13, 24
- Sulfur metabolism: 13, 21
- Purine synthesis: 13, 14
- Butanoate metabolism: 12, 12
- Glutamate metabolism: 12, 19
- Alanine and aspartate metabolism: 12, 22
- Galactose metabolism: 12, 20
- Inositol phosphate metabolism: 12, 13
- Drug metabolism: 11, 2
- Beta-alanine metabolism: 9, 18
- Ascorbate and aldarate metabolism: 9, 16
- Aminobenzoate degradation: 9, 11
- Heme synthesis: 9, 11
- Urea cycle: 8, 20
- Sphingolipid metabolism: 8, 7
- Others: 8, 11
- N-glycan degradation: 7, 8
- Plant polysaccharide degradation: 6, 4
- Nucleotide sugar metabolism: 6, 16
- Unassigned: 6, 19
- Methane metabolism: 5, 5
- Cholesterol metabolism: 5, 7
- O-glycan degradation: 5, 4
- Nucleotide salvage pathway: 4, 6
- Phenylpropanoid biosynthesis: 4, 2
- Steroid metabolism: 4, 6
- Squalene and cholesterol synthesis: 4, 7
- Geraniol degradation: 4, 9
- Nitrogen metabolism: 4, 4
- Vitamin A metabolism: 4, 10
- Zeatin biosynthesis: 3, 3
- Fluorobenzoate degradation: 3, 1
- Tetrahydrobiopterin metabolism: 3, 2
- Primary amine metabolism: 3, 3
- Bile acid metabolism: 3, 2
- Fatty acid biosynthesis: 3, 2
- Taurine and hypotaurine metabolism: 3, 7
- Selenoamino acid metabolism: 3, 4
- ROS detoxification: 3, 10
- Toluene degradation: 2, 3
- Atrazine degradation: 2, 2
- Benzoate degradation: 2, 2
- Oxidative phosphorylation: 2, 4
- Biosynthesis of siderophore group nonribosomal peptides: 2, 3
- Nicotine degradation: 2, 2
- tRNA Charging: 2, 3
- Xylene degradation: 2, 1
- Histone phosphorylation: 2, 5
- Limonene and pinene degradation: 2, 3
- Naphthalene degradation: 2, 2
- CoA catabolism: 2, 3
- Carbon fixation pathways in prokaryotes: 1, 4
- alpha-Linolenic acid metabolism: 1, 1
- Glycine, serine and threonine metabolism: 1, 1
- Phosphonate and phosphinate metabolism: 1, 1
- Transport, extracellular: 1, 0
- C5-branched dibasic acid metabolism: 1, 2
- Inorganic ion metabolism: 1, 1
- Arachidonic acid metabolism: 1, 2
- Alkaloid synthesis: 1, 1
- Chloroalkane and chloroalkene degradation: 1, 1
- D-Arginine and D-ornithine metabolism: 1, 2
- Oxalate metabolism: 1, 1
- Cyanoamino acid metabolism: 1, 5
- Aminophosphonate metabolism: 1, 2
- Lipoate metabolism: 1, 2
- Phosphatidylinositol phosphate metabolism: 1, 1
- Carbon fixation in photosynthetic organisms: 1, 1
- Isoquinoline alkaloid biosynthesis: 1, 1
- Bile acid synthesis: 1, 6